2702.437 (emmamglass/bacterialvaginosis_interactions): Pyruvate metabolism
Organism: Gardnerella vaginalis
4 reactions and 4 genes.
The model file names no subsystems; reactions are grouped by the subsystem or pathway that their identifiers have in BiGG, VMH, KEGG or MetaCyc, so a group may be only a fragment of its pathway.
The model names genes by KEGG entries, such as gvg:HMPREF0421_20633. These are probably homologs, not this organism's own genes.

- CoA + Pyruvate <=> Acetyl-CoA + Formate in the cytosol. Pyruvate Formate Lyase (EC 2.3.1.54), encoded by gvg:HMPREF0421_20633.
- NTP + Pyruvate <=> NDP + Phosphoenolpyruvate + H+ in the cytosol. NTP:pyruvate O2-phosphotransferase (EC 2.7.1.40), encoded by gvg:HMPREF0421_20976.
- H2O + CO2 + Phosphoenolpyruvate <=> Phosphate + Oxaloacetate + H+ in the cytosol. Phosphoenolpyruvate Carboxylase (EC 4.1.1.31), encoded by gvg:HMPREF0421_20155.
- (R)-S-Lactoylglutathione + H2O <=> D-Lactate + GSH + H+ in the cytosol. Glyoxalase Ii (EC 3.1.2.6), encoded by hde:HDEF_2129.